pyrimidine deoxyribonucleotides de novo biosynthesis I in Edwardsiella ictaluri
Subsystem of Edwardsiella_ictaluri_Metacyc (JunGeng/Microbiota-D3), a genome-scale metabolic model of Edwardsiella ictaluri. It holds 8 reactions and 7 genes.

1. UDP reductase, EC 1.17.4.1
   Red-Thioredoxin + UDP -> dUDP + Ox-Thioredoxin + H2O  (system)
   Genes: nrdB

2. dUDP kinase, EC 2.7.4.6
   ATP + dUDP -> ADP + dUTP  (system)
   Genes: ndk

3. dUTP diphosphatase;dUTP pyrophosphohydrolase;deoxyuridine 5'-triphosphate nucleotidohydrolase;deoxyuridine triphosphatase, EC 3.6.1.23, 3.6.1.9
   dUTP + H2O -> dUMP + diphosphate + H+  (system)
   Genes: dut or nudI

4. dTMP synthase;thymidylate synthase;5,10-methylenetetrahydrofolate:dUMP C-methyltransferase, EC 2.1.1.45
   dUMP + (-)CH2H4folate -> DIHYDROFOLATE-GLU-N + dTMP  (system)
   Genes: thyA

5. thymidylate kinase;dTMP kinase, EC 2.7.4.12, 2.7.4.13, 2.7.4.9
   ATP + dTMP -> ADP + dTDP  (system)
   Genes: tmk

6. dTDP kinase, EC 2.7.4.6
   ATP + dTDP -> ADP + dTTP  (system)
   Genes: adk or ndk

7. CDP reductase, EC 1.17.4.1
   CDP + Red-Thioredoxin -> dCDP + Ox-Thioredoxin + H2O  (system)
   Genes: nrdB

8. dCDP kinase, EC 2.7.4.6
   ATP + dCDP -> ADP + dCTP  (system)
   Genes: adk or ndk

Genes: dut, nudI, ndk, tmk, adk, nrdB, thyA